TCA cycle in Pseudomonas mendocina ymp
Subsystem of EMBL GEMs Pseudomonas mendocina ymp, a genome-scale metabolic model of Pseudomonas mendocina ymp. It holds 3 reactions and 5 genes.
The model file names no subsystems; reactions are grouped by the subsystem or pathway that their identifiers have in BiGG, VMH, KEGG or MetaCyc, so a group may be only a fragment of its pathway.

- ATP + Bicarbonate + Pyruvate -> ADP + H+ + Oxaloacetate + Phosphate in the cytosol. Pyruvate carboxylase (EC 6.4.1.1), encoded by WP_003241160.1 or WP_012019751.1.
- Nicotinamide adenine dinucleotide + Dihydrolipoamide -> H+ + Nicotinamide adenine dinucleotide - reduced + Lipoamide in the cytosol. Pyruvate dehydrogenase (dihydrolipoamide dehydrogenase) reversible (EC 1.8.1.4), encoded by WP_003240845.1 or WP_012017786.1.
- 2-Oxoglutarate + H+ + Lipoamide <-> CO2 + S Succinyldihydrolipoamide in the cytosol. Oxoglutarate dehydrogenase (lipoamide) (EC 1.2.4.2), encoded by WP_012018794.1.